One subsystem of Diaphorobacter-nitroreducens (paromita98/RECONSTRUCTION-OF-GENOME-SCALE-METABOLIC-MODEL), a genome-scale metabolic model of Diaphorobacter nitroreducens: 5 reactions.

1. GTP 7,8-8,9-dihydrolase, EC 3.5.4.16
   H2O + GTP -> 2 H+ + Formate + 7,8-Dihydroneopterin 3'-triphosphate  (cytosol)

2. formamidopyrimidine nucleoside triphosphate amidohydrolase, EC 3.5.4.16
   H2O + Formamidopyrimidine nucleoside triphosphate <-> H+ + Formate + 2,5-Diaminopyrimidine nucleoside triphosphate  (cytosol)

3. 2,5-Diaminopyrimidine nucleoside triphosphate mutase, EC 3.5.4.16
   2,5-Diaminopyrimidine nucleoside triphosphate <-> 2,5-Diamino-6-(5'-triphosphoryl-3',4'-trihydroxy-2'-oxopentyl)- amino-4-oxopyrimidine  (cytosol)

4. 2-Amino-4-hydroxy-6-(erythro-1,2,3-trihydroxypropyl) dihydropteridine triphosphate hydrolase, EC 3.5.4.16
   2,5-Diamino-6-(5'-triphosphoryl-3',4'-trihydroxy-2'-oxopentyl)- amino-4-oxopyrimidine -> H2O + 7,8-Dihydroneopterin 3'-triphosphate  (cytosol)

5. GTP 8,9-hydrolase, EC 3.5.4.16
   H2O + GTP -> H+ + Formamidopyrimidine nucleoside triphosphate  (cytosol)

Subsystem: tetrahydromonapterin biosynthesis